GCA_000012845.1 (dienerlab/2026_strain_course): glycogen degradation I
Organism: an organism or community that the file does not name
58 reactions and 6 genes.

1. sucrose glucohydrolase (rxn00575_c0), EC 3.2.1.26, 3.2.1.48
   H2O + Sucrose -> D-Glucose + D-Fructose  (cytosol)
   Genes: CP000140_1_3404 or CP000140_1_3580 or CP000140_1_942

2. ATP:D-glucose 6-phosphotransferase (rxn00216_c0), EC 2.7.1.1, 2.7.1.2
   D-Glucose + ATP -> H+ + ADP + D-glucose-6-phosphate  (cytosol)
   Genes: CP000140_1_3626

3. alpha-D-Glucose 1-phosphate 1,6-phosphomutase (rxn00704_c0), EC 5.4.2.2
   Glucose-1-phosphate <-> D-glucose-6-phosphate  (cytosol)
   Genes: CP000140_1_2129

4. ITP:D-glucose 6-phosphotransferase (rxn00518_c0), EC 2.7.1.1, 2.7.1.2
   D-Glucose + ITP -> H+ + D-glucose-6-phosphate + IDP  (cytosol)
   Genes: CP000140_1_3626

5. dATP:D-glucose 6-phosphotransferase (rxn00841_c0), EC 2.7.1.1, 2.7.1.2
   D-Glucose + dATP -> H+ + D-glucose-6-phosphate + dADP  (cytosol)
   Genes: CP000140_1_3626

6. Amylomaltase (maltotriose) (rxn08126_c0), EC 3.2.1.33, 2.4.1.25
   Maltose + Amylotriose <-> D-Glucose + Maltotetraose  (cytosol)

7. Amylomaltase (maltotetraose) (rxn08127_c0), EC 3.2.1.33, 2.4.1.25
   Maltose + Maltotetraose <-> D-Glucose + Maltopentaose  (cytosol)

8. Amylomaltase (maltopentaose) (rxn08128_c0), EC 3.2.1.33, 2.4.1.25
   Maltose + Maltopentaose <-> D-Glucose + Maltohexaose  (cytosol)

9. Amylomaltase (maltohexaose) (rxn08129_c0), EC 3.2.1.33, 2.4.1.25
   Maltose + Maltohexaose <-> D-Glucose + Maltoheptaose  (cytosol)

10. ATP:D-fructose 6-phosphotransferase (rxn00547_c0), EC 2.7.1.1, 2.7.1.2
   ATP + D-Fructose -> H+ + ADP + D-fructose-6-phosphate  (cytosol)
   Genes: CP000140_1_3626

11. ITP:D-fructose 6-phosphotransferase (rxn00635_c0), EC 2.7.1.1, 2.7.1.2
   D-Fructose + ITP -> H+ + IDP + D-fructose-6-phosphate  (cytosol)
   Genes: CP000140_1_3626

12. dATP:D-fructose 6-phosphotransferase (rxn00842_c0), EC 2.7.1.1, 2.7.1.2
   D-Fructose + dATP -> H+ + D-fructose-6-phosphate + dADP  (cytosol)
   Genes: CP000140_1_3626

13. ATP:D-fructose 6-phosphotransferase (rxn15081_c0), EC 2.7.1.1, 2.7.1.2
   ATP + D-Fructose -> H+ + ADP + 6-O-phosphonato-beta-D-fructofuranose  (cytosol)
   Genes: CP000140_1_3626

14. ITP:D-fructose 6-phosphotransferase (rxn15084_c0), EC 2.7.1.1, 2.7.1.2
   D-Fructose + ITP -> H+ + IDP + 6-O-phosphonato-beta-D-fructofuranose  (cytosol)
   Genes: CP000140_1_3626

15. dATP:D-fructose 6-phosphotransferase (rxn15150_c0), EC 2.7.1.1, 2.7.1.2
   D-Fructose + dATP -> H+ + dADP + 6-O-phosphonato-beta-D-fructofuranose  (cytosol)
   Genes: CP000140_1_3626

16. D-Ribose 1,5-phosphomutase (rxn00778_c0), EC 5.4.2.2
   Ribose 1-phosphate <-> ribose-5-phosphate  (cytosol)
   Genes: CP000140_1_2129

17. ATP:D-mannose 6-phosphotransferase (rxn00975_c0), EC 2.7.1.1, 2.7.1.2
   ATP + D-Mannose -> H+ + ADP + D-mannose-6-phosphate  (cytosol)
   Genes: CP000140_1_3626

18. ITP:D-mannose 6-phosphotransferase (rxn00976_c0), EC 2.7.1.1, 2.7.1.2
   ITP + D-Mannose -> H+ + IDP + D-mannose-6-phosphate  (cytosol)
   Genes: CP000140_1_3626

19. dATP:D-mannose 6-phosphotransferase (rxn00978_c0), EC 2.7.1.1, 2.7.1.2
   dATP + D-Mannose -> H+ + D-mannose-6-phosphate + dADP  (cytosol)
   Genes: CP000140_1_3626

20. ATP:D-glucosamine 6-phosphotransferase (rxn01439_c0), EC 2.7.1.1, 2.7.1.2
   ATP + GLUM -> H+ + ADP + D-Glucosamine phosphate  (cytosol)
   Genes: CP000140_1_3626

21. ITP:D-glucosamine 6-phosphotransferase (rxn01442_c0), EC 2.7.1.1, 2.7.1.2
   ITP + GLUM -> H+ + IDP + D-Glucosamine phosphate  (cytosol)
   Genes: CP000140_1_3626

22. dATP:D-glucosamine 6-phosphotransferase (rxn01443_c0), EC 2.7.1.1, 2.7.1.2
   dATP + GLUM -> H+ + D-Glucosamine phosphate + dADP  (cytosol)
   Genes: CP000140_1_3626

23. ATP:D-hexose 6-phosphotransferase (rxn02042_c0), EC 2.7.1.1, 2.7.1.2
   ATP + D-Hexose -> ADP + D-Hexose 6-phosphate  (cytosol)
   Genes: CP000140_1_3626

24. ITP:D-hexose 6-phosphotransferase (rxn02043_c0), EC 2.7.1.1, 2.7.1.2
   ITP + D-Hexose -> IDP + D-Hexose 6-phosphate  (cytosol)
   Genes: CP000140_1_3626

25. dATP:D-hexose 6-phosphotransferase (rxn02044_c0), EC 2.7.1.1, 2.7.1.2
   dATP + D-Hexose -> dADP + D-Hexose 6-phosphate  (cytosol)
   Genes: CP000140_1_3626

26. ATP:D-hexose 6-phosphotransferase (rxn02057_c0), EC 2.7.1.1, 2.7.1.2
   ATP + Sorbitol -> H+ + ADP + Sorbitol 6-phosphate  (cytosol)
   Genes: CP000140_1_3626

27. ITP:D-hexose 6-phosphotransferase (rxn02059_c0), EC 2.7.1.1, 2.7.1.2
   ITP + Sorbitol -> H+ + IDP + Sorbitol 6-phosphate  (cytosol)
   Genes: CP000140_1_3626

28. dATP:D-hexose 6-phosphotransferase (rxn02060_c0), EC 2.7.1.1, 2.7.1.2
   dATP + Sorbitol -> H+ + dADP + Sorbitol 6-phosphate  (cytosol)
   Genes: CP000140_1_3626

29. alpha-D-Hexose 1-phosphate 1,6-phosphomutase (rxn02379_c0), EC 5.4.2.2
   alpha-D-Hexose 1-phosphate <-> alpha-D-Hexose 6-phosphate  (cytosol)
   Genes: CP000140_1_2129

30. Maltodextrin glucosidase (maltotriose) (rxn05746_c0), EC 3.2.1.20
   H2O + Amylotriose -> D-Glucose + Maltose  (cytosol)
   Genes: CP000140_1_3580 or CP000140_1_942

31. maltose glucohydrolase (rxn00022_c0), EC 3.2.1.20
   H2O + Maltose -> 2 D-Glucose  (cytosol)
   Genes: CP000140_1_3580 or CP000140_1_942

32. 1,4-alpha-D-Glucan:orthophosphate alpha-D-glucosyltransferase (rxn06096_c0), EC 2.4.1.1
   Phosphate + Starch -> Glucose-1-phosphate + Amylose  (cytosol)
   Genes: CP000140_1_2034

33. glycogen phosphorylase (rxn10363_c0), EC 2.4.1.1
   Phosphate + branching glycogen <-> Glucose-1-phosphate + glycogen(n-1)branch  (cytosol)
   Genes: CP000140_1_2034

34. alpha-D-glucose 1,6-phosphomutase (rxn12204_c0), EC 5.4.2.2
   Glucose-1-phosphate <-> beta-D-Glucose 6-phosphate  (cytosol)
   Genes: CP000140_1_2129

35. Maltodextrin glucosidase (dextrin) (rxn09989_c0), EC 3.2.1.20
   5 H2O + Dextrin -> 6 D-Glucose  (cytosol)
   Genes: CP000140_1_3580 or CP000140_1_942

36. maltose glucohydrolase (rxn15010_c0), EC 3.2.1.20
   H2O + alpha-Maltose -> 2 ALPHA-D-GLUCOSE  (cytosol)
   Genes: CP000140_1_3580 or CP000140_1_942

37. ITP:D-glucose 6-phosphotransferase (rxn15058_c0), EC 2.7.1.1, 2.7.1.2
   ITP + ALPHA-D-GLUCOSE -> H+ + IDP + 6-O-phosphonato-alpha-D-glucopyranose  (cytosol)
   Genes: CP000140_1_3626

38. dATP:D-glucose 6-phosphotransferase (rxn15148_c0), EC 2.7.1.1, 2.7.1.2
   dATP + ALPHA-D-GLUCOSE -> H+ + dADP + 6-O-phosphonato-alpha-D-glucopyranose  (cytosol)
   Genes: CP000140_1_3626

39. ATP:alpha-D-glucose 6-phosphotransferase (rxn15249_c0), EC 2.7.1.1, 2.7.1.2
   ATP + ALPHA-D-GLUCOSE -> H+ + ADP + 6-O-phosphonato-alpha-D-glucopyranose  (cytosol)
   Genes: CP000140_1_3626

40. maltose glucohydrolase (rxn15011_c0), EC 3.2.1.20
   H2O + beta-Maltose -> 2 ALPHA-D-GLUCOSE  (cytosol)
   Genes: CP000140_1_3580 or CP000140_1_942

41. sucrose glucohydrolase (rxn15067_c0), EC 3.2.1.20
   H2O + Sucrose -> beta-D-Glucose + D-Fructose  (cytosol)
   Genes: CP000140_1_3580 or CP000140_1_942

42. ATP:beta-D-glucose 6-phosphotransferase (rxn01169_c0), EC 2.7.1.1, 2.7.1.2
   beta-D-Glucose + ATP -> H+ + ADP + beta-D-Glucose 6-phosphate  (cytosol)
   Genes: CP000140_1_3626

43. ITP:D-glucose 6-phosphotransferase (rxn15059_c0), EC 2.7.1.1, 2.7.1.2
   beta-D-Glucose + ITP -> H+ + IDP + beta-D-Glucose 6-phosphate  (cytosol)
   Genes: CP000140_1_3626

44. dATP:D-glucose 6-phosphotransferase (rxn15149_c0), EC 2.7.1.1, 2.7.1.2
   beta-D-Glucose + dATP -> H+ + dADP + beta-D-Glucose 6-phosphate  (cytosol)
   Genes: CP000140_1_3626

45. sucrose glucohydrolase (rxn15068_c0), EC 3.2.1.20
   H2O + Sucrose -> D-Fructose + ALPHA-D-GLUCOSE  (cytosol)
   Genes: CP000140_1_3580 or CP000140_1_942

46. D-Ribose 1,5-phosphomutase (rxn15115_c0), EC 5.4.2.2
   Ribose 1-phosphate <-> alpha-D-Ribose 5-phosphate  (cytosol)
   Genes: CP000140_1_2129

47. ATP:D-mannose 6-phosphotransferase (rxn15173_c0), EC 2.7.1.1, 2.7.1.2
   ATP + ALPHA-D-MANNOSE -> H+ + ADP + D-mannose-6-phosphate  (cytosol)
   Genes: CP000140_1_3626

48. ATP:D-mannose 6-phosphotransferase (rxn15174_c0), EC 2.7.1.1, 2.7.1.2
   ATP + beta-D-Mannose -> H+ + ADP + D-mannose-6-phosphate  (cytosol)
   Genes: CP000140_1_3626

49. ITP:D-mannose 6-phosphotransferase (rxn15175_c0), EC 2.7.1.1, 2.7.1.2
   ITP + ALPHA-D-MANNOSE -> H+ + IDP + D-mannose-6-phosphate  (cytosol)
   Genes: CP000140_1_3626

50. ITP:D-mannose 6-phosphotransferase (rxn15176_c0), EC 2.7.1.1, 2.7.1.2
   ITP + beta-D-Mannose -> H+ + IDP + D-mannose-6-phosphate  (cytosol)
   Genes: CP000140_1_3626

51. dATP:D-mannose 6-phosphotransferase (rxn15180_c0), EC 2.7.1.1, 2.7.1.2
   dATP + ALPHA-D-MANNOSE -> H+ + D-mannose-6-phosphate + dADP  (cytosol)
   Genes: CP000140_1_3626

52. dATP:D-mannose 6-phosphotransferase (rxn15181_c0), EC 2.7.1.1, 2.7.1.2
   dATP + beta-D-Mannose -> H+ + D-mannose-6-phosphate + dADP  (cytosol)
   Genes: CP000140_1_3626

53. ATP:D-glucosamine 6-phosphotransferase (rxn15284_c0), EC 2.7.1.1, 2.7.1.2
   ATP + beta-D-Glucosamine -> H+ + ADP + D-Glucosamine phosphate  (cytosol)
   Genes: CP000140_1_3626

54. ITP:D-glucosamine 6-phosphotransferase (rxn15287_c0), EC 2.7.1.1, 2.7.1.2
   ITP + beta-D-Glucosamine -> H+ + IDP + D-Glucosamine phosphate  (cytosol)
   Genes: CP000140_1_3626

55. dATP:D-glucosamine 6-phosphotransferase (rxn15288_c0), EC 2.7.1.1, 2.7.1.2
   dATP + beta-D-Glucosamine -> H+ + D-Glucosamine phosphate + dADP  (cytosol)
   Genes: CP000140_1_3626

56. ATP:D-fructose 6-phosphotransferase (rxn15435_c0), EC 2.7.1.1, 2.7.1.2
   ATP + FRUCTOSE -> H+ + ADP + 6-O-phosphonato-beta-D-fructofuranose  (cytosol)
   Genes: CP000140_1_3626

57. R06185 (rxn15594_c0), EC 2.4.1.1
   Phosphate + Dextrin -> Glucose-1-phosphate + Amylose  (cytosol)
   Genes: CP000140_1_2034

58. maltodextrin glucosidase (rxn90024_c0), EC 3.2.1.20
   3 H2O + Maltodextrin -> 4 D-Glucose  (cytosol)
   Genes: CP000140_1_3580 or CP000140_1_942

Genes: CP000140_1_3580, CP000140_1_942, CP000140_1_3626, CP000140_1_3404, CP000140_1_2129, CP000140_1_2034